A KEGG organism pathway
Organism: Capnocytophaga sp. H2931 (Prokaryotes > Bacteria > Bacteroidota > Capnocytophaga)
Derived from the reference map by orthology, which does not show that the pathway is active here.

[Reactions]
- L-Alanine <=> D-Alanine (R00401, EC 5.1.1.1). Catalysed by alanine racemase: alr (CGC52_00525).
- D-Alanine => D-Alanyl-D-alanine. ATP + 2 D-Alanine <=> ADP + Orthophosphate + D-Alanyl-D-alanine (R01150, EC 6.3.2.4). Catalysed by D-alanine-D-alanine ligase: CGC52_00105.
- D-Glutamate => UDP-N-acetylmuramoyl-L-alanyl-D-glutamate. ATP + UDP-N-acetylmuramoyl-L-alanine + D-Glutamate <=> ADP + Orthophosphate + UDP-N-acetylmuramoyl-L-alanyl-D-glutamate (R02783, EC 6.3.2.9). Catalysed by UDP-N-acetylmuramoylalanine--D-glutamate ligase: murD (CGC52_05915).
- N-Acetyl-D-glutamate <=> N-Acetyl-L-glutamate (R13097, EC 5.1.1.25). Catalysed by L-Ala-D/L-Glu epimerase / N-acetyl-D-glutamate racemase: CGC52_01490.
- L-Glutamate <=> D-Glutamate (R00260, EC 5.1.1.3). Catalysed by glutamate racemase: murI (CGC52_09460).
- LL-2,6-Diaminoheptanedioate <=> meso-2,6-Diaminoheptanedioate (R02735, EC 5.1.1.7). Catalysed by diaminopimelate epimerase: CGC52_09110.
- meso-2,6-Diaminoheptanedioate => L-Lysine. meso-2,6-Diaminoheptanedioate <=> L-Lysine + CO2 (R00451, EC 4.1.1.20). Catalysed by diaminopimelate decarboxylase: lysA (CGC52_01505).

Name of this pathway: D-Amino acid metabolism - Capnocytophaga sp. H2931
KEGG pathway capq00470
Class: Metabolism > Metabolism of other amino acids
